A KEGG organism pathway
Organism: Halarcobacter ebronensis (Prokaryotes > Bacteria > Campylobacterota > Halarcobacter) (part 2 of 2)
Projected from a reference pathway through KEGG orthologs, so not all of it need apply to this organism.

[Reaction sequence 12 (genes listed for only part of it)]
  Alternative to steps 3-4: Adenosyl cobyrinate hexaamide => Adenosyl cobinamide phosphate. Adenosyl cobyrinate hexaamide + D-1-Aminopropan-2-ol O-phosphate + ATP <=> Adenosyl cobinamide phosphate + ADP + Orthophosphate (R06529, EC 6.3.1.10). Catalysed by adenosylcobinamide-phosphate synthase: cbiB.
Step 5: Adenosyl cobinamide phosphate => Adenosine-GDP-cobinamide. Adenosyl cobinamide phosphate + GTP <=> Adenosine-GDP-cobinamide + Diphosphate (R05222, EC 2.7.7.62). Catalysed by adenosylcobinamide kinase / adenosylcobinamide-phosphate guanylyltransferase: cobU.
Step 6: New starting compound: Dimethylbenzimidazole => N1-(5-Phospho-alpha-D-ribosyl)-5,6-dimethylbenzimidazole. Reaction R04148. No gene is listed for this step.
Step 7: N1-(5-Phospho-alpha-D-ribosyl)-5,6-dimethylbenzimidazole => alpha-Ribazole. N1-(5-Phospho-alpha-D-ribosyl)-5,6-dimethylbenzimidazole + H2O <=> alpha-Ribazole + Orthophosphate (R04594, EC 3.1.3.73). Catalysed by alpha-ribazole phosphatase: AEBR_1660.
Step 8: Adenosine-GDP-cobinamide + alpha-Ribazole => Cobamide coenzyme. Cobamide coenzyme + GMP <=> Adenosine-GDP-cobinamide + alpha-Ribazole (R05223, EC 2.7.8.26). Catalysed by adenosylcobinamide-GDP ribazoletransferase: cobS (AEBR_1661).

[Reaction sequence 13 (genes listed for only part of it)]
Step 1: Uroporphyrinogen III => Precorrin 2. Reaction R03194 (cysG), as in step 1 of reaction sequence 9.
Step 2: Precorrin 2 => Precorrin 3A. S-Adenosyl-L-methionine + Precorrin 2 <=> S-Adenosyl-L-homocysteine + Precorrin 3A + H+ (R03948, EC 2.1.1.130). Catalysed by precorrin-2/cobalt-factor-2 C20-methyltransferase: cbiL.
Step 3: Precorrin 3A => Precorrin 3B. Reaction R05217. No gene is listed for this step.
Step 4: Precorrin 3B => Precorrin 4. S-Adenosyl-L-methionine + Precorrin 3B <=> S-Adenosyl-L-homocysteine + Precorrin 4 (R05180, EC 2.1.1.131). Catalysed by precorrin-3B C17-methyltransferase / cobalt-factor III methyltransferase: cbiH.
Step 5: Precorrin 4 => Precorrin 5. S-Adenosyl-L-methionine + Precorrin 4 <=> S-Adenosyl-L-homocysteine + Precorrin 5 (R05181, EC 2.1.1.133). Catalysed by precorrin-4/cobalt-precorrin-4 C11-methyltransferase: cbiF.
Step 6: Precorrin 5 => Precorrin 6X. Reaction R05219. No gene is listed for this step.
Step 7: Precorrin 6X => Precorrin 6Y. Reaction R05150. No gene is listed for this step.
Step 8: Precorrin 6Y => Precorrin 8X. 2 S-Adenosyl-L-methionine + Precorrin 6Y <=> 2 S-Adenosyl-L-homocysteine + Precorrin 8X + CO2 (R05149, EC 2.1.1.132). Catalysed by precorrin-6B C5,15-methyltransferase / cobalt-precorrin-6B C5,C15-methyltransferase: cbiET.
Step 9: Precorrin 8X <=> Hydrogenobyrinate (R05177, EC 5.4.99.61). Catalysed by precorrin-8X/cobalt-precorrin-8 methylmutase: cbiC.
Step 10: Hydrogenobyrinate => Hydrogenobyrinate a,c diamide. Hydrogenobyrinate + 2 L-Glutamine + 2 ATP + 2 H2O <=> Hydrogenobyrinate a,c diamide + 2 Orthophosphate + 2 L-Glutamate + 2 ADP (R05224, EC 6.3.5.9). Catalysed by cobyrinic acid a,c-diamide synthase: cbiA.
Step 11: Hydrogenobyrinate a,c diamide => Cob(II)yrinate a,c diamide. Reaction R05227. No gene is listed for this step.

[Reaction sequence 14 (genes listed for only part of it)]
Step 1: Sulfur-carrier protein => Adenylyl-[sulfur-carrier protein]. Reaction R07459. No gene is listed for this step.
Step 2: Adenylyl-[sulfur-carrier protein] => Thiocarboxy-[sulfur-carrier protein]. [Enzyme]-S-sulfanylcysteine + Adenylyl-[sulfur-carrier protein] + Reduced acceptor <=> AMP + Thiocarboxy-[sulfur-carrier protein] + [Enzyme]-cysteine + Acceptor (R07461, EC 2.8.1.4). Catalysed by tRNA uracil 4-sulfurtransferase: thiI (AEBR_1389).
Step 3: New starting compound: L-Tyrosine => Iminoglycine. Reaction R10246. No gene is listed for this step.
Step 4: 1-Deoxy-D-xylulose 5-phosphate + Iminoglycine + Thiocarboxy-[sulfur-carrier protein] => 2-[(2R,5Z)-2-Carboxy-4-methylthiazol-5(2H)-ylidene]ethyl phosphate. 1-Deoxy-D-xylulose 5-phosphate + Iminoglycine + Thiocarboxy-[sulfur-carrier protein] <=> 2-[(2R,5Z)-2-Carboxy-4-methylthiazol-5(2H)-ylidene]ethyl phosphate + Sulfur-carrier protein + 2 H2O (R10247, EC 2.8.1.10). Catalysed by thiazole synthase: thiG (AEBR_0327).
Step 5: 2-[(2R,5Z)-2-Carboxy-4-methylthiazol-5(2H)-ylidene]ethyl phosphate => 2-(2-Carboxy-4-methylthiazol-5-yl)ethyl phosphate. Reaction R09977. No gene is listed for this step.
Step 6: New starting compound: Aminoimidazole ribotide => 4-Amino-2-methyl-5-(phosphooxymethyl)pyrimidine. Aminoimidazole ribotide + S-Adenosyl-L-methionine <=> 4-Amino-2-methyl-5-(phosphooxymethyl)pyrimidine + 5'-Deoxyadenosine + L-Methionine + Formate + CO (R03472, EC 4.1.99.17). Catalysed by phosphomethylpyrimidine synthase: thiC (AEBR_0257).
Step 7: 4-Amino-2-methyl-5-(phosphooxymethyl)pyrimidine => 4-Amino-5-hydroxymethyl-2-methylpyrimidine diphosphate. ATP + 4-Amino-2-methyl-5-(phosphooxymethyl)pyrimidine <=> ADP + 4-Amino-5-hydroxymethyl-2-methylpyrimidine diphosphate (R04509, EC 2.7.4.7). Catalysed by hydroxymethylpyrimidine/phosphomethylpyrimidine kinase: thiD (AEBR_1399).
Step 8: 4-Amino-5-hydroxymethyl-2-methylpyrimidine diphosphate + 2-(2-Carboxy-4-methylthiazol-5-yl)ethyl phosphate => Thiamin monophosphate. 4-Amino-5-hydroxymethyl-2-methylpyrimidine diphosphate + 2-(2-Carboxy-4-methylthiazol-5-yl)ethyl phosphate <=> Thiamin monophosphate + Diphosphate + CO2 (R10712, EC 2.5.1.3). Catalysed by thiamine-phosphate pyrophosphorylase: AEBR_0460, AEBR_1398.
Step 9: Thiamin monophosphate => Thiamin diphosphate. ATP + Thiamin monophosphate <=> ADP + Thiamin diphosphate (R00617, EC 2.7.4.16). Catalysed by thiamine-monophosphate kinase: thiL (AEBR_0916).

[Reaction sequence 15]
Step 1: L-Glutamine => Carbamoyl phosphate. 2 ATP + L-Glutamine + HCO3- + H2O <=> 2 ADP + Orthophosphate + L-Glutamate + Carbamoyl phosphate (R00575, EC 6.3.5.5). Catalysed by carbamoyl-phosphate synthase large subunit: carB (AEBR_1262); carbamoyl-phosphate synthase small subunit: carA (AEBR_0244).
Step 2: Carbamoyl phosphate => N-Carbamoyl-L-aspartate. Carbamoyl phosphate + L-Aspartate <=> Orthophosphate + N-Carbamoyl-L-aspartate (R01397, EC 2.1.3.2). Catalysed by aspartate carbamoyltransferase catalytic subunit: pyrB (AEBR_2652).
Step 3: N-Carbamoyl-L-aspartate => (S)-Dihydroorotate. (S)-Dihydroorotate + H2O <=> N-Carbamoyl-L-aspartate (R01993, EC 3.5.2.3). Catalysed by dihydroorotase: pyrC (AEBR_2740).
Step 4: (S)-Dihydroorotate => Orotate. (S)-Dihydroorotate + Quinone <=> Orotate + Hydroquinone (R01868, EC 1.3.5.2). Catalysed by dihydroorotate dehydrogenase: pyrD (AEBR_1973).
Step 5: Orotate + 5-Phospho-alpha-D-ribose 1-diphosphate => Orotidine 5'-phosphate. Orotidine 5'-phosphate + Diphosphate <=> Orotate + 5-Phospho-alpha-D-ribose 1-diphosphate (R01870, EC 2.4.2.10). Catalysed by orotate phosphoribosyltransferase: pyrE (AEBR_2986).
Step 6: Orotidine 5'-phosphate => UMP. Orotidine 5'-phosphate <=> UMP + CO2 (R00965, EC 4.1.1.23). Catalysed by orotidine-5'-phosphate decarboxylase: pyrF (AEBR_2171).

[Reaction sequence 16 (genes listed for only part of it)]
Step 1: L-Valine <=> 3-Methyl-2-oxobutanoic acid. L-Valine + 2-Oxoglutarate <=> 3-Methyl-2-oxobutanoic acid + L-Glutamate (R01214, EC 2.6.1.42). Catalysed by branched-chain amino acid aminotransferase: ilvE (AEBR_0263).
Step 2: 3-Methyl-2-oxobutanoic acid => 2-Dehydropantoate. 5,10-Methylenetetrahydrofolate + 3-Methyl-2-oxobutanoic acid + H2O <=> Tetrahydrofolate + 2-Dehydropantoate (R01226, EC 2.1.2.11). Catalysed by 3-methyl-2-oxobutanoate hydroxymethyltransferase: panB (AEBR_2407).
Step 3: 2-Dehydropantoate => (R)-Pantoate. Reaction R02472. No gene is listed for this step.
Step 4: New starting compound: L-Aspartate => beta-Alanine. L-Aspartate <=> beta-Alanine + CO2 (R00489, EC 4.1.1.11). Catalysed by aspartate 1-decarboxylase: panD (AEBR_0632).
Step 5: (R)-Pantoate + beta-Alanine => Pantothenate. ATP + (R)-Pantoate + beta-Alanine <=> AMP + Diphosphate + Pantothenate (R02473, EC 6.3.2.1). Catalysed by pantoate--beta-alanine ligase: panC (AEBR_2726).

[Reaction sequence 17 (genes listed for only part of it)]
Step 1: D-Erythrose 4-phosphate <=> 4-Phospho-D-erythronate. Reaction R01825. No gene is listed for this step.
Step 2: 4-Phospho-D-erythronate <=> 2-Oxo-3-hydroxy-4-phosphobutanoate. Reaction R04210. No gene is listed for this step.
Step 3: 2-Oxo-3-hydroxy-4-phosphobutanoate <=> O-Phospho-4-hydroxy-L-threonine. Reaction R05085. No gene is listed for this step.
Step 4: O-Phospho-4-hydroxy-L-threonine => 2-Amino-3-oxo-4-phosphonooxybutyrate. O-Phospho-4-hydroxy-L-threonine + NAD+ <=> 2-Amino-3-oxo-4-phosphonooxybutyrate + NADH + H+ (R05681, EC 1.1.1.262). Catalysed by 4-hydroxythreonine-4-phosphate dehydrogenase: pdxA (AEBR_0888).
Step 5: 2-Amino-3-oxo-4-phosphonooxybutyrate => 3-Amino-2-oxopropyl phosphate. 2-Amino-3-oxo-4-phosphonooxybutyrate <=> 3-Amino-2-oxopropyl phosphate + CO2 (R07406, EC 1.1.1.262). Catalysed by 4-hydroxythreonine-4-phosphate dehydrogenase: pdxA.
Step 6: 3-Amino-2-oxopropyl phosphate => Pyridoxine phosphate. 3-Amino-2-oxopropyl phosphate + 1-Deoxy-D-xylulose 5-phosphate <=> Pyridoxine phosphate + Orthophosphate + 2 H2O (R05838, EC 2.6.99.2). Catalysed by pyridoxine 5-phosphate synthase: pdxJ (AEBR_0889).
Step 7: Pyridoxine phosphate => Pyridoxal phosphate. Pyridoxine phosphate + Oxygen <=> Hydrogen peroxide + Pyridoxal phosphate (R00278, EC 1.4.3.5). Catalysed by pyridoxamine 5'-phosphate oxidase: pdxH (AEBR_1395).

[Reaction sequence 18 (genes listed for only part of it)]
Step 1: Tetrahydrofolate => 5,10-Methylenetetrahydrofolate. 5,10-Methylenetetrahydrofolate + Glycine + H2O <=> Tetrahydrofolate + L-Serine (R00945, EC 2.1.2.1). Catalysed by glycine hydroxymethyltransferase: glyA2 (AEBR_0750), glyA1 (AEBR_0892).
Step 2: 5,10-Methylenetetrahydrofolate <=> 5,10-Methenyltetrahydrofolate. 5,10-Methylenetetrahydrofolate + NADP+ <=> 5,10-Methenyltetrahydrofolate + NADPH (R01220, EC 1.5.1.5). Catalysed by methylenetetrahydrofolate dehydrogenase (NADP+) / methenyltetrahydrofolate cyclohydrolase: folD (AEBR_0875).
Step 3: 5,10-Methenyltetrahydrofolate <=> 10-Formyltetrahydrofolate. 5,10-Methenyltetrahydrofolate + H2O <=> 10-Formyltetrahydrofolate + H+ (R01655, EC 3.5.4.9). Catalysed by methylenetetrahydrofolate dehydrogenase (NADP+) / methenyltetrahydrofolate cyclohydrolase: folD.
Step 4: 10-Formyltetrahydrofolate => Tetrahydrofolate. Reaction R00943. No gene is listed for this step.

[Reaction sequence 19 (genes listed for only part of it)]
Step 1: Octanoyl-[acp] => [Lipoyl-carrier protein E2]-N6-octanoyl-L-lysine. Reaction R12427. No gene is listed for this step.
Step 2: [Lipoyl-carrier protein E2]-N6-octanoyl-L-lysine => Enzyme N6-(dihydrolipoyl)lysine. [Lipoyl-carrier protein E2]-N6-octanoyl-L-lysine + [Fe-S] cluster scaffold protein carrying a [4Fe-4S]2+ cluster + 2 S-Adenosyl-L-methionine + 2 Reduced [2Fe-2S] ferredoxin + 8 H+ <=> Enzyme N6-(dihydrolipoyl)lysine + [Fe-S] cluster scaffold protein + 2 Hydrogen sulfide + 4 Fe2+ + 2 L-Methionine + 2 5'-Deoxyadenosine + 2 Oxidized [2Fe-2S] ferredoxin (R12423, EC 2.8.1.8). Catalysed by lipoyl synthase: lipA (AEBR_1428), AEBR_3081.
Step 3: From the substrate of step 1: Octanoyl-[acp] => [Glycine cleavage system H]-N6-octanoyl-L-lysine. Octanoyl-[acp] + Glycine cleavage system H <=> [Glycine cleavage system H]-N6-octanoyl-L-lysine + Acyl-carrier protein (R12428, EC 2.3.1.181). Catalysed by lipoyl(octanoyl) transferase: lplA (AEBR_1429).
Step 4: [Glycine cleavage system H]-N6-octanoyl-L-lysine => Dihydrolipoylprotein. [Glycine cleavage system H]-N6-octanoyl-L-lysine + [Fe-S] cluster scaffold protein carrying a [4Fe-4S]2+ cluster + 2 S-Adenosyl-L-methionine + 2 Reduced [2Fe-2S] ferredoxin + 8 H+ <=> Dihydrolipoylprotein + [Fe-S] cluster scaffold protein + 2 Hydrogen sulfide + 4 Fe2+ + 2 L-Methionine + 2 5'-Deoxyadenosine + 2 Oxidized [2Fe-2S] ferredoxin (R12424, EC 2.8.1.8). Catalysed by lipoyl synthase: lipA, AEBR_3081.

[Further reactions]
  Demethylmenaquinol => Menaquinol. Demethylmenaquinol + S-Adenosyl-L-methionine <=> Menaquinol + S-Adenosyl-L-homocysteine (R09736, EC 2.1.1.163). Catalysed by demethylmenaquinone methyltransferase / 2-methoxy-6-polyprenyl-1,4-benzoquinol methylase: ubiE (AEBR_0623).
  4-Hydroxybenzoate + all-trans-Polyprenyl diphosphate => 4-Hydroxy-3-polyprenylbenzoate. all-trans-Polyprenyl diphosphate + 4-Hydroxybenzoate <=> 4-Hydroxy-3-polyprenylbenzoate + Diphosphate (R05000, EC 2.5.1.39). Catalysed by 4-hydroxybenzoate polyprenyltransferase: ubiA (AEBR_0204).
  4-Hydroxy-3-polyprenylbenzoate => 2-Polyprenylphenol. 2-Polyprenylphenol + CO2 <=> 4-Hydroxy-3-polyprenylbenzoate (R04985, EC 4.1.1.98). Catalysed by 4-hydroxy-3-polyprenylbenzoate decarboxylase: menA (AEBR_2559); flavin prenyltransferase: ubiX (AEBR_1811).
  2-Methoxy-6-all-trans-polyprenyl-1,4-benzoquinol => 5-Methoxy-2-methyl-3-(all-trans-polyprenyl)benzene-1,4-diol. S-Adenosyl-L-methionine + 2-Methoxy-6-all-trans-polyprenyl-1,4-benzoquinol <=> S-Adenosyl-L-homocysteine + 5-Methoxy-2-methyl-3-(all-trans-polyprenyl)benzene-1,4-diol (R09737, EC 2.1.1.201). Catalysed by demethylmenaquinone methyltransferase / 2-methoxy-6-polyprenyl-1,4-benzoquinol methylase: ubiE.
  Coproporphyrin III => Fe-coproporphyrin III. Fe-coproporphyrin III + 2 H+ <=> Coproporphyrin III + Fe2+ (R11329, EC 4.99.1.9). Catalysed by protoporphyrin/coproporphyrin ferrochelatase: hemH.
  Sirohydrochlorin => Siroheme. Siroheme + 2 H+ <=> Fe2+ + Sirohydrochlorin (R02864, EC 4.99.1.4). Catalysed by sirohydrochlorin ferrochelatase: AEBR_1397.
  7,8-Dihydroneopterin => 6-(Hydroxymethyl)-7,8-dihydropterin. 7,8-Dihydroneopterin <=> Glycolaldehyde + 6-(Hydroxymethyl)-7,8-dihydropterin (R03504, EC 4.1.2.25). Catalysed by 7,8-dihydroneopterin aldolase/epimerase/oxygenase: folB (AEBR_0419).
  6-(Hydroxymethyl)-7,8-dihydropterin => Dihydropteroate. 6-(Hydroxymethyl)-7,8-dihydropterin + 4-Aminobenzoate <=> Dihydropteroate + H2O (R03066, EC 2.5.1.15). Catalysed by dihydropteroate synthase: folP (AEBR_1549).
  6-Hydroxymethyl-7,8-dihydropterin diphosphate => Dihydropteroate. 6-Hydroxymethyl-7,8-dihydropterin diphosphate + 4-Aminobenzoate <=> Diphosphate + Dihydropteroate (R03067, EC 2.5.1.15). Catalysed by dihydropteroate synthase: folP.
  Dihydropteroate => Dihydrofolate. ATP + Dihydropteroate + L-Glutamate <=> ADP + Orthophosphate + Dihydrofolate (R02237, EC 6.3.2.12, 6.3.2.17). Catalysed by dihydrofolate synthase / folylpolyglutamate synthase: folC (AEBR_0564).
  D-Glucose 1-phosphate => UDP-glucose. UTP + D-Glucose 1-phosphate <=> Diphosphate + UDP-glucose (R00289, EC 2.7.7.9). Catalysed by UTP--glucose-1-phosphate uridylyltransferase: galU (AEBR_2393).
  UDP-glucose => UDP-glucuronate. UDP-glucose + H2O + 2 NAD+ <=> UDP-glucuronate + 2 NADH + 2 H+ (R00286, EC 1.1.1.22). Catalysed by UDPglucose 6-dehydrogenase: AEBR_0572.
  6-Amino-6-deoxyfutalosine => Futalosine. 6-Amino-6-deoxyfutalosine + H2O <=> Futalosine + Ammonia (R10695, EC 3.5.4.40). Catalysed by aminodeoxyfutalosine deaminase: AEBR_0676.
  8-Amino-7-(carboxyamino)nonanoate => Dethiobiotin. 8-Amino-7-(carboxyamino)nonanoate + ATP <=> Dethiobiotin + ADP + Orthophosphate (R12934, EC 6.3.3.3). Catalysed by dethiobiotin synthetase: bioD.
  gamma-L-Glutamyl-L-cysteine => Glutathione. ATP + gamma-L-Glutamyl-L-cysteine + Glycine <=> ADP + Orthophosphate + Glutathione (R00497, EC 6.3.2.3). Catalysed by glutathione synthase: AEBR_2352.
  Chorismate => 4-Amino-4-deoxychorismate. Chorismate + L-Glutamine <=> 4-Amino-4-deoxychorismate + L-Glutamate (R01716, EC 2.6.1.85). Catalysed by para-aminobenzoate synthetase component I: pabB (AEBR_2651).
  4-Amino-4-deoxychorismate => 4-Aminobenzoate. 4-Amino-4-deoxychorismate <=> 4-Aminobenzoate + Pyruvate (R05553, EC 4.1.3.38). Catalysed by 4-amino-4-deoxychorismate lyase: AEBR_2648.
  GTP => 7,8-Dihydroneopterin 3'-triphosphate. GTP + H2O <=> 7,8-Dihydroneopterin 3'-triphosphate + Formate (R00424, EC 3.5.4.16). Catalysed by GTP cyclohydrolase IA: folE (AEBR_2367); GTP cyclohydrolase I: AEBR_2458.
  7,8-Dihydroneopterin 3'-triphosphate => 6-Pyruvoyltetrahydropterin. 7,8-Dihydroneopterin 3'-triphosphate <=> 6-Pyruvoyltetrahydropterin + Triphosphate (R04286, EC 4.2.3.12). Catalysed by 6-pyruvoyltetrahydropterin/6-carboxytetrahydropterin synthase: queD (AEBR_0447).
  4-Methyl-5-(2-phosphooxyethyl)thiazole + 4-Amino-5-hydroxymethyl-2-methylpyrimidine diphosphate => Thiamin monophosphate. 4-Amino-5-hydroxymethyl-2-methylpyrimidine diphosphate + 4-Methyl-5-(2-phosphooxyethyl)thiazole <=> Diphosphate + Thiamin monophosphate (R03223, EC 2.5.1.3). Catalysed by thiamine-phosphate pyrophosphorylase: AEBR_0460, AEBR_1398.
  NAD+ => NADP+. ATP + NAD+ <=> ADP + NADP+ (R00104, EC 2.7.1.23). Catalysed by NAD+ kinase: ppnK (AEBR_2466).
  Tetrahydrofolate <=> THF-L-glutamate. ATP + Tetrahydrofolate + L-Glutamate <=> ADP + Orthophosphate + THF-L-glutamate (R00942, EC 6.3.2.17). Catalysed by dihydrofolate synthase / folylpolyglutamate synthase: folC.
  UDP-glucuronate <=> UDP-D-galacturonate (R01385, EC 5.1.3.6). Catalysed by UDP-glucuronate 4-epimerase: AEBR_0574.
  4-Amino-5-hydroxymethyl-2-methylpyrimidine => 4-Amino-2-methyl-5-(phosphooxymethyl)pyrimidine. ATP + 4-Amino-5-hydroxymethyl-2-methylpyrimidine <=> ADP + 4-Amino-2-methyl-5-(phosphooxymethyl)pyrimidine (R03471, EC 2.7.1.49). Catalysed by hydroxymethylpyrimidine/phosphomethylpyrimidine kinase: thiD.
  Enzyme N6-(dihydrolipoyl)lysine <=> Enzyme N6-(lipoyl)lysine. Enzyme N6-(dihydrolipoyl)lysine + NAD+ <=> Enzyme N6-(lipoyl)lysine + NADH + H+ (R07618, EC 1.8.1.4). Catalysed by dihydrolipoyl dehydrogenase: lpdA (AEBR_1432), gcvL (AEBR_3080).
  L-Methionine => S-Adenosyl-L-methionine. Orthophosphate + Diphosphate + S-Adenosyl-L-methionine <=> ATP + L-Methionine + H2O (R00177, EC 2.5.1.6). Catalysed by S-adenosylmethionine synthetase: metK (AEBR_0640).
  L-Cysteine => [Enzyme]-S-sulfanylcysteine. [Enzyme]-cysteine + L-Cysteine <=> [Enzyme]-S-sulfanylcysteine + L-Alanine (R07460, EC 2.8.1.7). Catalysed by cysteine desulfurase: iscS (AEBR_0850).
  Reduced FMN => Dimethylbenzimidazole. Reduced FMN + Oxygen <=> Dimethylbenzimidazole + D-Erythrose 4-phosphate + H2O (R09083, EC 1.13.11.79). Catalysed by 5,6-dimethylbenzimidazole synthase: bluB (AEBR_1665).
  THF-polyglutamate <=> THF-polyglutamate. ATP + THF-polyglutamate(n) + L-Glutamate <=> ADP + Orthophosphate + THF-polyglutamate(n+1) (R04241, EC 6.3.2.17). Catalysed by dihydrofolate synthase / folylpolyglutamate synthase: folC.

[Other genes on the map]
  folK (AEBR_0673): 6-hydroxymethyl-7,8-dihydropterin pyrophosphokinase [K00950; EC 2.7.6.3]

This pathway is Biosynthesis of cofactors - Halarcobacter ebronensis.
KEGG pathway hebr01240

[Modules complete in this genome]
  Adenine ribonucleotide biosynthesis, IMP => ADP,ATP (M00049)
  Pyrimidine ribonucleotide biosynthesis, UMP => UDP/UTP,CDP/CTP (M00052)
  NAD biosynthesis, aspartate => quinolinate => NAD (M00115)
  Coenzyme A biosynthesis, pantothenate => CoA (M00120)
  Heme biosynthesis, plants and bacteria, glutamate => heme (M00121)
  Biotin biosynthesis, pimeloyl-ACP/CoA => biotin (M00123)
  Molybdenum cofactor biosynthesis, GTP => molybdenum cofactor (M00880)
  Menaquinone biosynthesis, modified futalosine pathway (M00931)
